Cardiolipin Biosynthesis CL(a-13:0/i-16:0/i-18:0/18:2(9Z,11Z)) (SMP0046760, PW047666)

Organism: Homo sapiens
Category: Disease

Summary
Cardiolipin (CL) is an important component of the inner mitochondrial membrane where it constitutes about 20% of the total lipid composition. It is essential for the optimal function of numerous enzymes that are involved in mitochondrial energy metabolism. (Wikipedia) Cardiolipin biosynthesis occurs mainly in the mitochondria, but there also exists an alternative synthesis route for CDP-diacylglycerol that takes place in the endoplasmic reticulum. This second route may supplement this pathway. All membrane-localized enzymes are coloured dark green in the image. First, dihydroxyacetone phosphate (or glycerone phosphate) from glycolysis is used by the cytosolic enzyme glycerol-3-phosphate dehydrogenase [NAD(+)] to synthesize sn-glycerol 3-phosphate. Second, the mitochondrial outer membrane enzyme glycerol-3-phosphate acyltransferase esterifies an acyl-group to the sn-1 position of sn-glycerol 3-phosphate to form 1-acyl-sn-glycerol 3-phosphate (lysophosphatidic acid or LPA). Third, the enzyme 1-acyl-sn-glycerol-3-phosphate acyltransferase converts LPA into phosphatidic acid (PA or 1,2-diacyl-sn-glycerol 3-phosphate) by esterifying an acyl-group to the sn-2 position of the glycerol backbone. PA is then transferred to the inner mitochondrial membrane to continue cardiolipin synthesis. Fourth, magnesium-dependent phosphatidate cytidylyltransferase catalyzes the conversion of PA into CDP-diacylglycerol. Fifth, CDP-diacylglycerol--glycerol-3-phosphate 3-phosphatidyltransferase synthesizes phosphatidylglycerophosphate (PGP). Sixth, phosphatidylglycerophosphatase and protein-tyrosine phosphatase dephosphorylates PGP to form phosphatidylglycerol (PG). Last, cardiolipin synthase catalyzes the synthesis of cardiolipin by transferring a phosphatidyl group from a second CDP-diacylglycerol to PG. It requires a divalent metal cation cofactor. Newly synthesized cardiolipins undergo remodeling, a process carried out by the enzyme tafazzin. A mutated tafazzin gene disrupts this post-synthetic remodeling and causes Barth syndrome (BTHS), an X-linked human disease (PMID: 16973164). BTHS patients seem to lack acyl specificity and consequently, many potential cardiolipin species can exist (PMID: 16226238).

Reactions
1. NADH + Dihydroxyacetone phosphate + Hydrogen Ion => NAD + Glycerol 3-phosphate; enzyme: Glycerol-3-phosphate dehydrogenase [NAD(+)], cytoplasmic (GPD1)
2. Anteisotridecanoyl-CoA + Glycerol 3-phosphate => Coenzyme A + LPA(a-13:0/0:0); enzyme: Glycerol-3-phosphate acyltransferase 1, mitochondrial (GPAM)
3. Isohexadecanoyl-CoA + LPA(a-13:0/0:0) => Coenzyme A + PA(a-13:0/i-16:0); enzyme: 1-acyl-sn-glycerol-3-phosphate acyltransferase epsilon (AGPAT5)
4. Cytidine triphosphate + PA(a-13:0/i-16:0) => CDP-DG(a-13:0/i-16:0) + Pyrophosphate; enzyme: Phosphatidate cytidylyltransferase 2 (CDS2); EC 2.7.7.41
5. CDP-DG(a-13:0/i-16:0) + Glycerol 3-phosphate => Cytidine monophosphate + PGP(a-13:0/i-16:0); enzyme: CDP-diacylglycerol--glycerol-3-phosphate 3-phosphatidyltransferase, mitochondrial (PGS1); EC 2.7.8.5
6. Water + PGP(a-13:0/i-16:0) => Phosphate + PG(a-13:0/i-16:0); enzyme: Phosphatidylglycerophosphatase and protein-tyrosine phosphatase 1 (PTPMT1)
7. CDP-DG(i-18:0/18:2(9Z,11Z)) + PG(a-13:0/i-16:0) => Cytidine monophosphate + CL(a-13:0/i-16:0/i-18:0/18:2(9Z,11Z)); enzyme: Cardiolipin synthase (CRLS1)

Linked pathways
Glycolysis via Dihydroxyacetone phosphate

Proteins
Phosphatidate cytidylyltransferase 2 (CDS2, O95674); Cardiolipin synthase (CRLS1, Q9UJA2); CDP-diacylglycerol--glycerol-3-phosphate 3-phosphatidyltransferase, mitochondrial (PGS1, Q32NB8); Glycerol-3-phosphate acyltransferase 1, mitochondrial (GPAM, Q9HCL2); Glycerol-3-phosphate dehydrogenase [NAD(+)], cytoplasmic (GPD1, P21695); Phosphatidylglycerophosphatase and protein-tyrosine phosphatase 1 (PTPMT1, Q8WUK0); 1-acyl-sn-glycerol-3-phosphate acyltransferase epsilon (AGPAT5, Q9NUQ2)

Metabolites
Anteisotridecanoyl-CoA; CDP-DG(a-13:0/i-16:0); CDP-DG(i-18:0/18:2(9Z,11Z)); CL(a-13:0/i-16:0/i-18:0/18:2(9Z,11Z)); Coenzyme A; Cytidine monophosphate; Cytidine triphosphate; Dihydroxyacetone phosphate; Glycerol 3-phosphate; Hydrogen Ion; Isohexadecanoyl-CoA; LPA(a-13:0/0:0); NAD; NADH; PA(a-13:0/i-16:0); PG(a-13:0/i-16:0); PGP(a-13:0/i-16:0); Phosphate; Pyrophosphate; Water

References
PMID 16678169, PMID 21173190, PMID 22409430, PMID 18238778, PMID 16460752, PMID 24549054, PMID 7772607, PMID 14702039, PMID 17974005